One subsystem of bin_155 (David-Lee86/min-com-choc), a genome-scale metabolic model of an organism or community that the file does not name: 5 reactions and 17 genes.

- 5-phospho-α-D-ribose 1-diphosphate + L-glutamine + H2O => 5-phospho-β-D-ribosylamine + diphosphate + L-glutamate in the cytosol. 5-Phosphoribosylamine:pyrophosphate phosphoribosyltransferase, encoded by (bin_155_contig291_2378_2512_-) or (bin_155_contig408_522_842_+) or (bin_155_contig291_1967_2371_-) or (bin_155_contig408_83_346_+) or (bin_155_contig408_361_510_+).
- 5-phospho-β-D-ribosylamine + ATP + glycine => H+ + ADP + phosphate + N1-(5-phospho-β-D-ribosyl)glycinamide in the cytosol. 5-Phospho-D-ribosylamine:glycine ligase (ADP-forming), no gene assigned.
- an N10-formyltetrahydrofolate + N1-(5-phospho-β-D-ribosyl)glycinamide => a tetrahydrofolate + N2-formyl-N1-(5-phospho-β-D-ribosyl)glycinamide + H+ in the cytosol. 10-Formyltetrahydrofolate:5'-phosphoribosylglycinamide, encoded by (bin_155_contig787_2089_2721_-) or (bin_155_contig889_3853_4176_+) or (bin_155_contig787_2935_3225_-).
- ATP + N2-formyl-N1-(5-phospho-β-D-ribosyl)glycinamide + L-glutamine + H2O => H+ + L-glutamate + ADP + phosphate + 2-(formamido)-N1-(5-phospho-β-D-ribosyl)acetamidine in the cytosol. 5'-Phosphoribosylformylglycinamide:L-glutamine amido-ligase, encoded by (bin_155_contig411_5648_5848_-) or (bin_155_contig411_4179_4757_-) or (bin_155_contig411_3293_4210_-) or (bin_155_contig411_5344_5568_-) or (bin_155_contig411_5157_5342_-) or (bin_155_contig411_4763_4921_-) or (bin_155_contig411_4924_5139_-) or (bin_155_contig411_6908_7174_-) or (bin_155_contig411_5829_6779_-).
- ATP + 2-(formamido)-N1-(5-phospho-β-D-ribosyl)acetamidine => H+ + ADP + phosphate + 5-amino-1-(5-phospho-β-D-ribosyl)imidazole in the cytosol. 2-(Formamido)-N1-(5-phosphoribosyl)acetamidine cyclo-ligase, no gene assigned.

Genes: bin_155_contig787_2089_2721_-, bin_155_contig889_3853_4176_+, bin_155_contig787_2935_3225_-, bin_155_contig411_5648_5848_-, bin_155_contig411_4179_4757_-, bin_155_contig411_3293_4210_-, bin_155_contig411_5344_5568_-, bin_155_contig411_5157_5342_-, bin_155_contig411_4763_4921_-, bin_155_contig411_4924_5139_-, bin_155_contig411_6908_7174_-, bin_155_contig411_5829_6779_-, bin_155_contig291_2378_2512_-, bin_155_contig408_522_842_+, bin_155_contig291_1967_2371_-, bin_155_contig408_83_346_+, bin_155_contig408_361_510_+

Subsystem: 5-aminoimidazole ribonucleotide biosynthesis I